AGORA2 Escherichia coli 5 0959: Propanoate metabolism
Organism: Escherichia coli 5 0959
18 reactions and 40 genes.

- (S)-propane-1,2-diol -> Water + Propanal in the cytosol. S Propane 1 2 diol dehydratase (EC 4.2.1.28), encoded by (EC50959_RS05615 or WP_001256917.1) or (EC50959_RS05625 or WP_001090583.1) or (EC50959_RS05620 or WP_000405031.1).
- 2-Hydroxybutyrate + Nicotinamide adenine dinucleotide <-> 2-Oxobutanoate + proton + Nicotinamide adenine dinucleotide - reduced in the cytosol. 2-Hydroxybutyrate:NAD+ Oxidoreductase (EC 1.1.1.27), encoded by EC50959_RS21195.
- 2-Oxobutanoate + Coenzyme A -> Formate + Propanoyl-CoA in the cytosol. 2-Oxobutanoate formate lyase (EC 2.3.1.54), encoded by (EC50959_RS18880 or EC50959_RS12010 or EC50959_RS22920) or EC50959_RS18880.
- Water + Oxaloacetate + Propanoyl-CoA -> 2-methylcitrate(3-) + Coenzyme A + proton in the cytosol. 2-Methylcitrate Synthase (EC 2.3.3.5), encoded by (WP_001285909.1 or EC50959_RS14390) or EC50959_RS23235.
- 2-methylcitrate(3-) -> (Z)-but-2-ene-1,2,3-tricarboxylate + Water in the cytosol. 2-methylcitrate dehydratase (EC 4.2.1.79), encoded by WP_001275882.1 or EC50959_RS14385.
- (Z)-but-2-ene-1,2,3-tricarboxylate + Water -> (2S,3R)-3-hydroxybutane-1,2,3-tricarboxylate in the cytosol. 2-methylisocitrate dehydratase (EC 4.2.1.99), no gene assigned.
- (2S,3R)-3-hydroxybutane-1,2,3-tricarboxylate <-> Pyruvate + Succinate in the cytosol. methylisocitrate lyase (EC 4.1.3.30), encoded by EC50959_RS14395 or WP_000052175.1.
- Malonyl-CoA + Pyruvate <-> Acetyl-CoA + Oxaloacetate in the cytosol. Malonyl CoA pyruvate carboxytransferase, encoded by WP_000013029.1 or EC50959_RS09755.
- (S)-methylmalonyl-CoA(5-) + Pyruvate <-> Oxaloacetate + Propanoyl-CoA in the cytosol. S 2 Methyl 3 oxopropanoyl CoA pyruvate carboxyltransferase, encoded by WP_000013029.1 or EC50959_RS09755.
- choloyl-CoA(4-) + Propanoyl-CoA <-> 3alpha,7alpha,12alpha-trihydroxy-24-oxo-5beta-cholestan-26-oyl-CoA(4-) + Coenzyme A in the cytosol. Propanoyl-CoA:acetyl-CoA C-acyltransferase, encoded by EC50959_RS14345 or WP_024174214.1.
- hydrogenphosphate + Propanoyl-CoA -> Coenzyme A + Propanoyl phosphate in the cytosol. Phosphate acetyltransferase (EC 2.3.1.8), encoded by WP_000582962.1 or WP_000086722.1 or EC50959_RS07085.
- ADP + Propanoyl phosphate <-> ATP + Propionate in the cytosol. Propionate kinase (EC 2.7.2.1), encoded by (WP_000095707.1 or EC50959_RS07080 or EC50959_RS18885) or (EC50959_RS18885 or WP_001297162.1) or (EC50959_RS18885 or WP_001297162.1).
- ATP + Coenzyme A + Propionate -> ADP + hydrogenphosphate + Propanoyl-CoA in the cytosol. Acetate Coenzyme A Ligase (ADP-Forming) (EC 6.2.1.13), encoded by (WP_000078252.1 or EC50959_RS10985) and (WP_000010255.1 or EC50959_RS14380).
- ATP + Coenzyme A + Propionate -> AMP + Propanoyl-CoA + Diphosphate in the cytosol. Acetyl Coenzyme A Synthase (Propionate) (EC 6.2.1.17), encoded by WP_000010255.1 or EC50959_RS14380.
- 3-hydroxypropionate + Nicotinamide adenine dinucleotide <-> proton + 3-oxopropanoate + Nicotinamide adenine dinucleotide - reduced in the cytosol. 3-Hydroxypropionate Dehydrogenase (EC 1.1.1.59), encoded by EC50959_RS03200.
- Coenzyme A + 3-oxopropanoate + Nicotinamide adenine dinucleotide phosphate <-> proton + Malonyl-CoA + Nicotinamide adenine dinucleotide phosphate - reduced in the cytosol. 3-Oxopropanoate:NADP+ oxidoreductase (decarboxylating, CoA-acetylating), encoded by WP_000799956.1 or EC50959_RS20335 or WP_001289165.1.
- Acetoacetate + ATP + Coenzyme A -> Acetoacetyl-CoA + AMP + Diphosphate in the cytosol. Acetoacetyl Coenzyme A:Acetate Coa-Transferase (EC 6.2.1.16), encoded by (WP_032210365.1 or EC50959_RS0227230) and unknown gene.
- Succinyl-CoA <-> (R)-methylmalonyl-CoA(5-) in the cytosol. Methylmalonyl-CoA mutase (EC 5.4.99.2), encoded by WP_000064227.1 or EC50959_RS17450.

Genes: EC50959_RS05615, WP_001256917.1, EC50959_RS05625, WP_001090583.1, EC50959_RS05620, WP_000405031.1, EC50959_RS21195, EC50959_RS03200, WP_032210365.1, EC50959_RS0227230, WP_000078252.1, EC50959_RS10985, WP_000010255.1, EC50959_RS14380, WP_000013029.1, EC50959_RS09755, WP_001275882.1, EC50959_RS14385, EC50959_RS14395, WP_000052175.1, WP_001285909.1, EC50959_RS14390, EC50959_RS23235, WP_000064227.1, EC50959_RS17450, WP_000799956.1, EC50959_RS20335, WP_001289165.1, EC50959_RS18880, EC50959_RS12010, EC50959_RS22920, WP_000095707.1, EC50959_RS07080, EC50959_RS18885, WP_001297162.1, EC50959_RS14345, WP_024174214.1, WP_000582962.1, WP_000086722.1, EC50959_RS07085